One subsystem of Mycobacterium tuberculosis H37Rv (matthiaskoenig/cy3sbml), a genome-scale metabolic model of Mycobacterium tuberculosis H37Rv: 11 reactions and 12 genes.

1. Ribokinase, EC 2.7.1.15
   ATP + D-Ribose -> ADP + H+ + Alpha-D-Ribose 5-phosphate  (cytosol)
   Genes: rbsK [Rv2436]

2. Ribose-5-phosphate isomerase, EC 5.3.1.6
   Alpha-D-Ribose 5-phosphate <-> D-Ribulose 5-phosphate  (cytosol)
   Genes: rpiB [Rv2465c]

3. Ribulose 5-phosphate 3-epimerase, EC 5.1.3.1
   D-Ribulose 5-phosphate <-> D-Xylulose 5-phosphate  (cytosol)
   Genes: rpe [Rv1408]

4. Transketolase, EC 2.2.1.1
   D-Erythrose 4-phosphate + D-Xylulose 5-phosphate <-> D-Fructose 6-phosphate + Glyceraldehyde 3-phosphate  (cytosol)
   Genes: tkt [Rv1449c]

5. Transaldolase, EC 2.2.1.2
   Glyceraldehyde 3-phosphate + Sedoheptulose 7-phosphate <-> D-Erythrose 4-phosphate + D-Fructose 6-phosphate  (cytosol)
   Genes: tal [Rv1448c]

6. Transketolase, EC 2.2.1.1
   Alpha-D-Ribose 5-phosphate + D-Xylulose 5-phosphate <-> Glyceraldehyde 3-phosphate + Sedoheptulose 7-phosphate  (cytosol)
   Genes: tkt [Rv1449c]

7. Phosphoribosylpyrophosphate synthetase, EC 2.7.6.1
   ATP + Alpha-D-Ribose 5-phosphate <-> AMP + H+ + 5-Phospho-alpha-D-ribose 1-diphosphate  (cytosol)
   Genes: prsA [Rv1017c]

8. Glucose 6-phosphate dehydrogenase, EC 1.1.1.363, 1.1.1.49
   D-Glucose 6-phosphate + NADP+ -> 6-phospho-D-glucono-1,5-lactone + H+ + NADPH  (cytosol)
   Genes: zwf2 [Rv1447c] or zwf1 [Rv1121]

9. 6-phosphogluconolactonase, EC 3.1.1.31
   6-phospho-D-glucono-1,5-lactone + H2O -> 6-Phospho-D-gluconate + H+  (cytosol)
   Genes: devB [Rv1445c]

10. Phosphogluconate dehydrogenase, EC 1.1.1.351, 1.1.1.44
   6-Phospho-D-gluconate + NADP+ -> CO2 + NADPH + D-Ribulose 5-phosphate  (cytosol)
   Genes: gnd1 [Rv1844c] or gnd2 [Rv1122]

11. Deoxyribose-phosphate aldolase, EC 4.1.2.4
   2-Deoxy-D-ribose 5-phosphate -> Acetaldehyde + Glyceraldehyde 3-phosphate  (cytosol)
   Genes: deoC [Rv0478]

Genes: tal, rpiB, rpe, rbsK, prsA, devB, tkt, gnd1, gnd2, zwf2, zwf1, deoC

Subsystem: Pentose Phosphate Pathway